Metabolic pathways - Filifactor alocis (part 1 of 3)
KEGG pathway faa01100
Organism: Filifactor alocis (Prokaryotes > Bacteria > Clostridia > Filifactor)
The steps and any description are KEGG's general ones. This genome's genes are matched to them by orthology.
Only part of this genome's gene assignments is listed here.
Class: Pathway map

Fatty acid biosynthesis, elongation (module M00083, complete in this genome)
Step 1: Acetyl-[acyl-carrier protein] + Malonyl-[acyl-carrier protein] <=> Acetoacetyl-[acp]. Acetyl-[acyl-carrier protein] + Malonyl-[acyl-carrier protein] <=> Acetoacetyl-[acp] + CO2 + Acyl-carrier protein (R04355, EC 2.3.1.179). Catalysed by 3-oxoacyl-[acyl-carrier-protein] synthase II: fabF (HMPREF0389_00929).
Step 2: Acetoacetyl-[acp] <=> (3R)-3-Hydroxybutanoyl-[acyl-carrier protein]. (3R)-3-Hydroxybutanoyl-[acyl-carrier protein] + NADP+ <=> Acetoacetyl-[acp] + NADPH + H+ (R04533, EC 1.1.1.100). Catalysed by 3-oxoacyl-[acyl-carrier protein] reductase: HMPREF0389_00904, fabG (HMPREF0389_00930), HMPREF0389_01112.
Step 3: (3R)-3-Hydroxybutanoyl-[acyl-carrier protein] <=> But-2-enoyl-[acyl-carrier protein]. (3R)-3-Hydroxybutanoyl-[acyl-carrier protein] <=> But-2-enoyl-[acyl-carrier protein] + H2O (R04428, EC 4.2.1.59). Catalysed by 3-hydroxyacyl-[acyl-carrier-protein] dehydratase: fabZ (HMPREF0389_00928).
Step 4: But-2-enoyl-[acyl-carrier protein] <=> Butyryl-[acp]. Butyryl-[acp] + NAD+ <=> But-2-enoyl-[acyl-carrier protein] + NADH + H+ (R04429, EC 1.3.1.9). Catalysed by enoyl-[acyl-carrier protein] reductase II: HMPREF0389_00933.
Step 5: Butyryl-[acp] + Malonyl-[acyl-carrier protein] <=> 3-Oxohexanoyl-[acp]. Butyryl-[acp] + Malonyl-[acyl-carrier protein] <=> 3-Oxohexanoyl-[acp] + CO2 + Acyl-carrier protein (R04952, EC 2.3.1.179). Catalysed by 3-oxoacyl-[acyl-carrier-protein] synthase II: fabF.
Step 6: 3-Oxohexanoyl-[acp] <=> (3R)-3-Hydroxyhexanoyl-[acyl-carrier protein]. (3R)-3-Hydroxyhexanoyl-[acyl-carrier protein] + NADP+ <=> 3-Oxohexanoyl-[acp] + NADPH + H+ (R04953, EC 1.1.1.100). Catalysed by 3-oxoacyl-[acyl-carrier protein] reductase: HMPREF0389_00904, fabG, HMPREF0389_01112.
Step 7: (3R)-3-Hydroxyhexanoyl-[acyl-carrier protein] <=> trans-Hex-2-enoyl-[acp]. (3R)-3-Hydroxyhexanoyl-[acyl-carrier protein] <=> trans-Hex-2-enoyl-[acp] + H2O (R04954, EC 4.2.1.59). Catalysed by 3-hydroxyacyl-[acyl-carrier-protein] dehydratase: fabZ.
Step 8: trans-Hex-2-enoyl-[acp] <=> Hexanoyl-[acp]. Hexanoyl-[acp] + NAD+ <=> trans-Hex-2-enoyl-[acp] + NADH + H+ (R04955, EC 1.3.1.9). Catalysed by enoyl-[acyl-carrier protein] reductase II: HMPREF0389_00933.
Step 9: Hexanoyl-[acp] + Malonyl-[acyl-carrier protein] <=> 3-Oxooctanoyl-[acp]. Hexanoyl-[acp] + Malonyl-[acyl-carrier protein] <=> 3-Oxooctanoyl-[acp] + CO2 + Acyl-carrier protein (R04957, EC 2.3.1.179). Catalysed by 3-oxoacyl-[acyl-carrier-protein] synthase II: fabF.
Step 10: 3-Oxooctanoyl-[acp] <=> (3R)-3-Hydroxyoctanoyl-[acyl-carrier protein]. (3R)-3-Hydroxyoctanoyl-[acyl-carrier protein] + NADP+ <=> 3-Oxooctanoyl-[acp] + NADPH + H+ (R04536, EC 1.1.1.100). Catalysed by 3-oxoacyl-[acyl-carrier protein] reductase: HMPREF0389_00904, fabG, HMPREF0389_01112.
Step 11: (3R)-3-Hydroxyoctanoyl-[acyl-carrier protein] <=> trans-Oct-2-enoyl-[acp]. (3R)-3-Hydroxyoctanoyl-[acyl-carrier protein] <=> trans-Oct-2-enoyl-[acp] + H2O (R04537, EC 4.2.1.59). Catalysed by 3-hydroxyacyl-[acyl-carrier-protein] dehydratase: fabZ.
Step 12: trans-Oct-2-enoyl-[acp] <=> Octanoyl-[acp]. Octanoyl-[acp] + NAD+ <=> trans-Oct-2-enoyl-[acp] + NADH + H+ (R04958, EC 1.3.1.9). Catalysed by enoyl-[acyl-carrier protein] reductase II: HMPREF0389_00933.
Step 13: Octanoyl-[acp] + Malonyl-[acyl-carrier protein] <=> 3-Oxodecanoyl-[acp]. Octanoyl-[acp] + Malonyl-[acyl-carrier protein] <=> 3-Oxodecanoyl-[acp] + CO2 + Acyl-carrier protein (R04960, EC 2.3.1.179). Catalysed by 3-oxoacyl-[acyl-carrier-protein] synthase II: fabF.
Step 14: 3-Oxodecanoyl-[acp] <=> (3R)-3-Hydroxydecanoyl-[acyl-carrier protein]. (3R)-3-Hydroxydecanoyl-[acyl-carrier protein] + NADP+ <=> 3-Oxodecanoyl-[acp] + NADPH (R04534, EC 1.1.1.100). Catalysed by 3-oxoacyl-[acyl-carrier protein] reductase: HMPREF0389_00904, fabG, HMPREF0389_01112.
Step 15: (3R)-3-Hydroxydecanoyl-[acyl-carrier protein] <=> trans-Dec-2-enoyl-[acp]. (3R)-3-Hydroxydecanoyl-[acyl-carrier protein] <=> trans-Dec-2-enoyl-[acp] + H2O (R04535, EC 4.2.1.59). Catalysed by 3-hydroxyacyl-[acyl-carrier-protein] dehydratase: fabZ.
Step 16: trans-Dec-2-enoyl-[acp] <=> Decanoyl-[acp]. Decanoyl-[acp] + NAD+ <=> trans-Dec-2-enoyl-[acp] + NADH + H+ (R04961, EC 1.3.1.9). Catalysed by enoyl-[acyl-carrier protein] reductase II: HMPREF0389_00933.
Step 17: Decanoyl-[acp] + Malonyl-[acyl-carrier protein] <=> 3-Oxododecanoyl-[acp]. Decanoyl-[acp] + Malonyl-[acyl-carrier protein] <=> 3-Oxododecanoyl-[acp] + CO2 + Acyl-carrier protein (R04963, EC 2.3.1.179). Catalysed by 3-oxoacyl-[acyl-carrier-protein] synthase II: fabF.
Step 18: 3-Oxododecanoyl-[acp] <=> (3R)-3-Hydroxydodecanoyl-[acyl-carrier protein]. (3R)-3-Hydroxydodecanoyl-[acyl-carrier protein] + NADP+ <=> 3-Oxododecanoyl-[acp] + NADPH + H+ (R04964, EC 1.1.1.100). Catalysed by 3-oxoacyl-[acyl-carrier protein] reductase: HMPREF0389_00904, fabG, HMPREF0389_01112.
Step 19: (3R)-3-Hydroxydodecanoyl-[acyl-carrier protein] <=> trans-Dodec-2-enoyl-[acp]. (3R)-3-Hydroxydodecanoyl-[acyl-carrier protein] <=> trans-Dodec-2-enoyl-[acp] + H2O (R04965, EC 4.2.1.59). Catalysed by 3-hydroxyacyl-[acyl-carrier-protein] dehydratase: fabZ.
Step 20: trans-Dodec-2-enoyl-[acp] <=> Dodecanoyl-[acyl-carrier protein]. Dodecanoyl-[acyl-carrier protein] + NAD+ <=> trans-Dodec-2-enoyl-[acp] + NADH + H+ (R04724, EC 1.3.1.9). Catalysed by enoyl-[acyl-carrier protein] reductase II: HMPREF0389_00933.
Step 21: Dodecanoyl-[acyl-carrier protein] + Malonyl-[acyl-carrier protein] <=> 3-Oxotetradecanoyl-[acp]. Dodecanoyl-[acyl-carrier protein] + Malonyl-[acyl-carrier protein] <=> 3-Oxotetradecanoyl-[acp] + CO2 + Acyl-carrier protein (R04726, EC 2.3.1.179). Catalysed by 3-oxoacyl-[acyl-carrier-protein] synthase II: fabF.
Step 22: 3-Oxotetradecanoyl-[acp] <=> (3R)-3-Hydroxytetradecanoyl-[acyl-carrier protein]. (3R)-3-Hydroxytetradecanoyl-[acyl-carrier protein] + NADP+ <=> 3-Oxotetradecanoyl-[acp] + NADPH + H+ (R04566, EC 1.1.1.100). Catalysed by 3-oxoacyl-[acyl-carrier protein] reductase: HMPREF0389_00904, fabG, HMPREF0389_01112.
Step 23: (3R)-3-Hydroxytetradecanoyl-[acyl-carrier protein] <=> trans-Tetradec-2-enoyl-[acp]. (3R)-3-Hydroxytetradecanoyl-[acyl-carrier protein] <=> trans-Tetradec-2-enoyl-[acp] + H2O (R04568, EC 4.2.1.59). Catalysed by 3-hydroxyacyl-[acyl-carrier-protein] dehydratase: fabZ.
Step 24: trans-Tetradec-2-enoyl-[acp] <=> Tetradecanoyl-[acp]. Tetradecanoyl-[acp] + NAD+ <=> trans-Tetradec-2-enoyl-[acp] + NADH + H+ (R04966, EC 1.3.1.9). Catalysed by enoyl-[acyl-carrier protein] reductase II: HMPREF0389_00933.
Step 25: Tetradecanoyl-[acp] + Malonyl-[acyl-carrier protein] <=> 3-Oxohexadecanoyl-[acp]. Tetradecanoyl-[acp] + Malonyl-[acyl-carrier protein] <=> 3-Oxohexadecanoyl-[acp] + CO2 + Acyl-carrier protein (R04968, EC 2.3.1.179). Catalysed by 3-oxoacyl-[acyl-carrier-protein] synthase II: fabF.
Step 26: 3-Oxohexadecanoyl-[acp] <=> (3R)-3-Hydroxypalmitoyl-[acyl-carrier protein]. (3R)-3-Hydroxypalmitoyl-[acyl-carrier protein] + NADP+ <=> 3-Oxohexadecanoyl-[acp] + NADPH + H+ (R04543, EC 1.1.1.100). Catalysed by 3-oxoacyl-[acyl-carrier protein] reductase: HMPREF0389_00904, fabG, HMPREF0389_01112.
Step 27: (3R)-3-Hydroxypalmitoyl-[acyl-carrier protein] <=> trans-Hexadec-2-enoyl-[acp]. (3R)-3-Hydroxypalmitoyl-[acyl-carrier protein] <=> trans-Hexadec-2-enoyl-[acp] + H2O (R04544, EC 4.2.1.59). Catalysed by 3-hydroxyacyl-[acyl-carrier-protein] dehydratase: fabZ.
Step 28: trans-Hexadec-2-enoyl-[acp] <=> Hexadecanoyl-[acp]. Hexadecanoyl-[acp] + NAD+ <=> trans-Hexadec-2-enoyl-[acp] + NADH + H+ (R04969, EC 1.3.1.9). Catalysed by enoyl-[acyl-carrier protein] reductase II: HMPREF0389_00933.

Gluconeogenesis, oxaloacetate => fructose-6P (module M00003, complete in this genome)
Step 1: Oxaloacetate <=> Phosphoenolpyruvate. ATP + Oxaloacetate <=> ADP + Phosphoenolpyruvate + CO2 (R00341, EC 4.1.1.49). Catalysed by phosphoenolpyruvate carboxykinase (ATP): HMPREF0389_01410.
Step 2: Phosphoenolpyruvate <=> 2-Phospho-D-glycerate. 2-Phospho-D-glycerate <=> Phosphoenolpyruvate + H2O (R00658, EC 4.2.1.11). Catalysed by enolase 1/2/3: eno (HMPREF0389_00564).
Step 3: 2-Phospho-D-glycerate <=> 3-Phospho-D-glycerate (R01518, EC 5.4.2.11). Catalysed by 2,3-bisphosphoglycerate-dependent phosphoglycerate mutase: HMPREF0389_01582.
Step 4: 3-Phospho-D-glycerate <=> 3-Phospho-D-glyceroyl phosphate. ATP + 3-Phospho-D-glycerate <=> ADP + 3-Phospho-D-glyceroyl phosphate (R01512, EC 2.7.2.3). Catalysed by phosphoglycerate kinase: pgk (HMPREF0389_00566).
Step 5: 3-Phospho-D-glyceroyl phosphate <=> D-Glyceraldehyde 3-phosphate. D-Glyceraldehyde 3-phosphate + Orthophosphate + NAD+ <=> 3-Phospho-D-glyceroyl phosphate + NADH + H+ (R01061, EC 1.2.1.12). Catalysed by glyceraldehyde 3-phosphate dehydrogenase (phosphorylating): gap (HMPREF0389_00567).
Step 6: D-Glyceraldehyde 3-phosphate <=> Glycerone phosphate (R01015, EC 5.3.1.1). Catalysed by triosephosphate isomerase (TIM): tpiA (HMPREF0389_00565).
Step 7: Glycerone phosphate + D-Glyceraldehyde 3-phosphate <=> D-Fructose 1,6-bisphosphate. D-Fructose 1,6-bisphosphate <=> Glycerone phosphate + D-Glyceraldehyde 3-phosphate (R01068, EC 4.1.2.13). Catalysed by fructose-bisphosphate aldolase, class I: HMPREF0389_00042.
Step 8: D-Fructose 1,6-bisphosphate <=> D-Fructose 6-phosphate. D-Fructose 1,6-bisphosphate + H2O <=> D-Fructose 6-phosphate + Orthophosphate (R00762, EC 3.1.3.11). Catalysed by fructose-1,6-bisphosphatase II: glpX (HMPREF0389_01583).

UDP-MurNAc biosynthesis, Fru-6P => UDP-MurNAc (module M00995, complete in this genome)
Step 1: D-Fructose 6-phosphate <=> D-Glucosamine 6-phosphate. L-Glutamine + D-Fructose 6-phosphate <=> L-Glutamate + D-Glucosamine 6-phosphate (R00768, EC 2.6.1.16). Catalysed by glutamine---fructose-6-phosphate transaminase (isomerizing): glmS (HMPREF0389_01229).
Step 2: D-Glucosamine 6-phosphate <=> alpha-D-Glucosamine 1-phosphate. alpha-D-Glucosamine 1-phosphate <=> D-Glucosamine 6-phosphate (R02060, EC 5.4.2.10). Catalysed by phosphoglucosamine mutase: glmM (HMPREF0389_00368).
Step 3: alpha-D-Glucosamine 1-phosphate <=> N-Acetyl-alpha-D-glucosamine 1-phosphate. Acetyl-CoA + alpha-D-Glucosamine 1-phosphate <=> CoA + N-Acetyl-alpha-D-glucosamine 1-phosphate (R05332, EC 2.3.1.157). Catalysed by bifunctional UDP-N-acetylglucosamine pyrophosphorylase / glucosamine-1-phosphate N-acetyltransferase: glmU (HMPREF0389_00577).
Step 4: N-Acetyl-alpha-D-glucosamine 1-phosphate <=> UDP-N-acetyl-alpha-D-glucosamine. UTP + N-Acetyl-alpha-D-glucosamine 1-phosphate <=> Diphosphate + UDP-N-acetyl-alpha-D-glucosamine (R00416, EC 2.7.7.23). Catalysed by bifunctional UDP-N-acetylglucosamine pyrophosphorylase / glucosamine-1-phosphate N-acetyltransferase: glmU.
Step 5: UDP-N-acetyl-alpha-D-glucosamine <=> UDP-N-acetyl-3-(1-carboxyvinyl)-D-glucosamine. Phosphoenolpyruvate + UDP-N-acetyl-alpha-D-glucosamine <=> UDP-N-acetyl-3-(1-carboxyvinyl)-D-glucosamine + Orthophosphate (R00660, EC 2.5.1.7). Catalysed by UDP-N-acetylglucosamine 1-carboxyvinyltransferase: murA (HMPREF0389_00075).
Step 6: UDP-N-acetyl-3-(1-carboxyvinyl)-D-glucosamine <=> UDP-N-acetylmuramate. UDP-N-acetylmuramate + NAD+ <=> UDP-N-acetyl-3-(1-carboxyvinyl)-D-glucosamine + NADH + H+ (R03191, EC 1.3.1.98). Catalysed by UDP-N-acetylmuramate dehydrogenase: murB (HMPREF0389_01258). Alternatively: UDP-N-acetylmuramate + NADP+ <=> UDP-N-acetyl-3-(1-carboxyvinyl)-D-glucosamine + NADPH + H+ (R03192, EC 1.3.1.98). Catalysed by UDP-N-acetylmuramate dehydrogenase: murB.

NAD biosynthesis, aspartate => quinolinate => NAD (module M00115, complete in this genome)
Step 1: L-Aspartate <=> Iminoaspartate. L-Aspartate + NAD+ <=> Iminoaspartate + NADH + H+ (R07410, EC 1.4.1.21). Catalysed by aspartate dehydrogenase: HMPREF0389_00713. Alternatively: L-Aspartate + NADP+ <=> Iminoaspartate + NADPH + H+ (R07407, EC 1.4.1.21). Catalysed by aspartate dehydrogenase: HMPREF0389_00713.
Step 2: Iminoaspartate <=> Quinolinate. Quinolinate + 2 H2O + Orthophosphate <=> Iminoaspartate + Glycerone phosphate (R04292, EC 2.5.1.72). Catalysed by quinolinate synthase: nadA (HMPREF0389_00715).
Step 3: Quinolinate <=> Nicotinate D-ribonucleotide. Nicotinate D-ribonucleotide + Diphosphate + CO2 <=> Quinolinate + 5-Phospho-alpha-D-ribose 1-diphosphate (R03348, EC 2.4.2.19). Catalysed by nicotinate-nucleotide pyrophosphorylase (carboxylating): nadC (HMPREF0389_00714).
Step 4: Nicotinate D-ribonucleotide <=> Deamino-NAD+. ATP + Nicotinate D-ribonucleotide <=> Diphosphate + Deamino-NAD+ (R03005, EC 2.7.7.18). Catalysed by nicotinate-nucleotide adenylyltransferase: nadD (HMPREF0389_00342).
Step 5: Deamino-NAD+ <=> NAD+. ATP + Deamino-NAD+ + Ammonia <=> AMP + Diphosphate + NAD+ (R00189, EC 6.3.1.5). Catalysed by NAD+ synthase: nadE (HMPREF0389_00941).

Threonine biosynthesis, aspartate => homoserine => threonine (module M00018, complete in this genome)
Step 1: L-Aspartate <=> 4-Phospho-L-aspartate. ATP + L-Aspartate <=> ADP + 4-Phospho-L-aspartate (R00480, EC 2.7.2.4). Catalysed by aspartate kinase: HMPREF0389_00760.
Step 2: 4-Phospho-L-aspartate <=> L-Aspartate 4-semialdehyde. L-Aspartate 4-semialdehyde + Orthophosphate + NADP+ <=> 4-Phospho-L-aspartate + NADPH + H+ (R02291, EC 1.2.1.11). Catalysed by aspartate-semialdehyde dehydrogenase: asd (HMPREF0389_00458).
Step 3: L-Aspartate 4-semialdehyde <=> L-Homoserine. L-Homoserine + NAD+ <=> L-Aspartate 4-semialdehyde + NADH + H+ (R01773, EC 1.1.1.3). Catalysed by homoserine dehydrogenase: HMPREF0389_00764. Alternatively: L-Homoserine + NADP+ <=> L-Aspartate 4-semialdehyde + NADPH + H+ (R01775, EC 1.1.1.3). Catalysed by homoserine dehydrogenase: HMPREF0389_00764.
Step 4: L-Homoserine <=> O-Phospho-L-homoserine. ATP + L-Homoserine <=> ADP + O-Phospho-L-homoserine (R01771, EC 2.7.1.39). Catalysed by homoserine kinase: thrB (HMPREF0389_00761).
Step 5: O-Phospho-L-homoserine <=> L-Threonine. O-Phospho-L-homoserine + H2O <=> L-Threonine + Orthophosphate (R01466, EC 4.2.3.1). Catalysed by threonine synthase: thrC (HMPREF0389_00763).

Ornithine biosynthesis, glutamate => ornithine (module M00028, complete in this genome)
Step 1: L-Glutamate <=> N-Acetyl-L-glutamate. Acetyl-CoA + L-Glutamate <=> CoA + N-Acetyl-L-glutamate (R00259, EC 2.3.1.1). Catalysed by glutamate N-acetyltransferase / amino-acid N-acetyltransferase: argJ (HMPREF0389_01568).
Step 2: N-Acetyl-L-glutamate <=> N-Acetyl-L-glutamate 5-phosphate. ATP + N-Acetyl-L-glutamate <=> ADP + N-Acetyl-L-glutamate 5-phosphate (R02649, EC 2.7.2.8). Catalysed by acetylglutamate kinase: argB (HMPREF0389_01569).
Step 3: N-Acetyl-L-glutamate 5-phosphate <=> N-Acetyl-L-glutamate 5-semialdehyde. N-Acetyl-L-glutamate 5-semialdehyde + Orthophosphate + NADP+ <=> N-Acetyl-L-glutamate 5-phosphate + NADPH + H+ (R03443, EC 1.2.1.38). Catalysed by N-acetyl-gamma-glutamyl-phosphate reductase: argC (HMPREF0389_01567).
Step 4: N-Acetyl-L-glutamate 5-semialdehyde <=> N-Acetylornithine. N-Acetylornithine + 2-Oxoglutarate <=> N-Acetyl-L-glutamate 5-semialdehyde + L-Glutamate (R02283, EC 2.6.1.11). Catalysed by acetylornithine/N-succinyldiaminopimelate aminotransferase: argD (HMPREF0389_01570).
Step 5: N-Acetylornithine <=> L-Ornithine. N-Acetylornithine + L-Glutamate <=> L-Ornithine + N-Acetyl-L-glutamate (R02282, EC 2.3.1.35). Catalysed by glutamate N-acetyltransferase / amino-acid N-acetyltransferase: argJ.

Coenzyme A biosynthesis, pantothenate => CoA (module M00120, complete in this genome)
Step 1: Pantothenate <=> D-4'-Phosphopantothenate. ATP + Pantothenate <=> ADP + D-4'-Phosphopantothenate (R03018, EC 2.7.1.33). Catalysed by type III pantothenate kinase: HMPREF0389_00144.
Step 2: D-4'-Phosphopantothenate <=> (R)-4'-Phosphopantothenoyl-L-cysteine. CTP + D-4'-Phosphopantothenate + L-Cysteine <=> CMP + Diphosphate + (R)-4'-Phosphopantothenoyl-L-cysteine (R04231, EC 6.3.2.5). Catalysed by phosphopantothenoylcysteine decarboxylase / phosphopantothenate---cysteine ligase: coaBC (HMPREF0389_00063).
Step 3: (R)-4'-Phosphopantothenoyl-L-cysteine <=> Pantetheine 4'-phosphate. (R)-4'-Phosphopantothenoyl-L-cysteine <=> Pantetheine 4'-phosphate + CO2 (R03269, EC 4.1.1.36). Catalysed by phosphopantothenoylcysteine decarboxylase / phosphopantothenate---cysteine ligase: coaBC.
Step 4: Pantetheine 4'-phosphate <=> Dephospho-CoA. ATP + Pantetheine 4'-phosphate <=> Diphosphate + Dephospho-CoA (R03035, EC 2.7.7.3). Catalysed by pantetheine-phosphate adenylyltransferase: coaD (HMPREF0389_00865).
Step 5: Dephospho-CoA <=> CoA. ATP + Dephospho-CoA <=> ADP + CoA (R00130, EC 2.7.1.24). Catalysed by dephospho-CoA kinase: coaE (HMPREF0389_00605).

C1-unit interconversion, prokaryotes (module M00140, complete in this genome)
Step 1: Tetrahydrofolate <=> 5,10-Methylenetetrahydrofolate. 5,10-Methylenetetrahydrofolate + Glycine + H2O <=> Tetrahydrofolate + L-Serine (R00945, EC 2.1.2.1). Catalysed by glycine hydroxymethyltransferase: glyA (HMPREF0389_00429).
Step 2: 5,10-Methylenetetrahydrofolate <=> 5,10-Methenyltetrahydrofolate. 5,10-Methylenetetrahydrofolate + NADP+ <=> 5,10-Methenyltetrahydrofolate + NADPH (R01220, EC 1.5.1.5). Catalysed by methylenetetrahydrofolate dehydrogenase (NADP+) / methenyltetrahydrofolate cyclohydrolase: folD (HMPREF0389_01173).
Step 3: 5,10-Methenyltetrahydrofolate <=> 10-Formyltetrahydrofolate. 5,10-Methenyltetrahydrofolate + H2O <=> 10-Formyltetrahydrofolate + H+ (R01655, EC 3.5.4.9). Catalysed by methylenetetrahydrofolate dehydrogenase (NADP+) / methenyltetrahydrofolate cyclohydrolase: folD; methenyltetrahydrofolate cyclohydrolase: HMPREF0389_01607.
Step 4: 10-Formyltetrahydrofolate <=> Tetrahydrofolate. Tetrahydrofolate + Formate + ATP <=> ADP + Orthophosphate + 10-Formyltetrahydrofolate (R00943, EC 6.3.4.3). Catalysed by formate--tetrahydrofolate ligase: fhs (HMPREF0389_01605).

Proline biosynthesis, glutamate => proline (module M00015, complete in this genome)
Step 1: L-Glutamate <=> L-Glutamyl 5-phosphate. ATP + L-Glutamate <=> ADP + L-Glutamyl 5-phosphate (R00239, EC 2.7.2.11). Catalysed by glutamate 5-kinase: proB (HMPREF0389_00461).
Step 2: L-Glutamyl 5-phosphate <=> L-Glutamate 5-semialdehyde. L-Glutamate 5-semialdehyde + Orthophosphate + NADP+ <=> L-Glutamyl 5-phosphate + NADPH + H+ (R03313, EC 1.2.1.41). Catalysed by glutamate-5-semialdehyde dehydrogenase: proA (HMPREF0389_00460).
Step 3: L-Glutamate 5-semialdehyde <=> (S)-1-Pyrroline-5-carboxylate. L-Glutamate 5-semialdehyde <=> (S)-1-Pyrroline-5-carboxylate + H2O (R03314). Non-enzymatic.
Step 4: (S)-1-Pyrroline-5-carboxylate <=> L-Proline. L-Proline + NADP+ <=> (S)-1-Pyrroline-5-carboxylate + NADPH + H+ (R01251, EC 1.5.1.2). Catalysed by pyrroline-5-carboxylate reductase: proC (HMPREF0389_00119).

Phosphatidylethanolamine (PE) biosynthesis, PA => PS => PE (module M00093, complete in this genome)
Step 1: Phosphatidate <=> CDP-diacylglycerol. CTP + Phosphatidate <=> Diphosphate + CDP-diacylglycerol (R01799, EC 2.7.7.41). Catalysed by phosphatidate cytidylyltransferase: cdsA (HMPREF0389_00111).
Step 2: CDP-diacylglycerol <=> Phosphatidylserine. CDP-diacylglycerol + L-Serine <=> CMP + Phosphatidylserine (R01800, EC 2.7.8.8). Catalysed by CDP-diacylglycerol---serine O-phosphatidyltransferase: HMPREF0389_00003.
Step 3: Phosphatidylserine <=> Phosphatidylethanolamine. Phosphatidylserine <=> Phosphatidylethanolamine + CO2 (R02055, EC 4.1.1.65). Catalysed by phosphatidylserine decarboxylase: psd (HMPREF0389_00004).

Cysteine biosynthesis, serine => cysteine (module M00021, complete in this genome)
Step 1: L-Serine <=> O-Acetyl-L-serine. L-Serine + Acetyl-CoA <=> O-Acetyl-L-serine + CoA (R00586, EC 2.3.1.30). Catalysed by serine O-acetyltransferase: cysE (HMPREF0389_00734).
Step 2: O-Acetyl-L-serine + Hydrogen sulfide <=> L-Cysteine. O-Acetyl-L-serine + Hydrogen sulfide <=> L-Cysteine + Acetate (R00897, EC 2.5.1.47). Catalysed by cysteine synthase: cysK (HMPREF0389_00735).

Phosphate acetyltransferase-acetate kinase pathway, acetyl-CoA => acetate (module M00579, complete in this genome)
Step 1: Acetyl-CoA <=> Acetyl phosphate. Acetyl-CoA + Orthophosphate <=> CoA + Acetyl phosphate (R00230, EC 2.3.1.8). Catalysed by phosphate acetyltransferase: pta (HMPREF0389_00940).
Step 2: Acetyl phosphate <=> Acetate. ATP + Acetate <=> ADP + Acetyl phosphate (R00315, EC 2.7.2.1). Catalysed by acetate kinase: ackA (HMPREF0389_01658), ackA (HMPREF0389_01707).

Reductive pentose phosphate cycle (Calvin cycle) (module M00165, partly present)
Step 1: CO2 + D-Ribulose 1,5-bisphosphate <=> 3-Phospho-D-glycerate. Reaction R00024.
Step 2: 3-Phospho-D-glycerate <=> 3-Phospho-D-glyceroyl phosphate. Reaction R01512 (pgk), as in step 4 of module M00003.
Step 3: 3-Phospho-D-glyceroyl phosphate <=> D-Glyceraldehyde 3-phosphate. Reaction R01061 (gap), as in step 5 of module M00003.
Step 4: D-Glyceraldehyde 3-phosphate <=> Glycerone phosphate. Reaction R01015 (tpiA), as in step 6 of module M00003.
Step 5: D-Glyceraldehyde 3-phosphate + Glycerone phosphate <=> D-Fructose 1,6-bisphosphate. Reaction R01068 (HMPREF0389_00042), as in step 7 of module M00003.
Step 6: D-Fructose 1,6-bisphosphate <=> D-Fructose 6-phosphate. Reaction R00762 (glpX), as in step 8 of module M00003.
Step 7: D-Fructose 6-phosphate + D-Glyceraldehyde 3-phosphate <=> D-Erythrose 4-phosphate + D-Xylulose 5-phosphate (R01067, EC 2.2.1.1). Catalysed by transketolase: HMPREF0389_01123, HMPREF0389_01124.
Step 8: D-Erythrose 4-phosphate + Glycerone phosphate <=> Sedoheptulose 1,7-bisphosphate. Sedoheptulose 1,7-bisphosphate <=> Glycerone phosphate + D-Erythrose 4-phosphate (R01829, EC 4.1.2.13). Catalysed by fructose-bisphosphate aldolase, class I: HMPREF0389_00042.
Step 9: From the product of step 7: D-Erythrose 4-phosphate + D-Fructose 6-phosphate <=> Sedoheptulose 7-phosphate + D-Glyceraldehyde 3-phosphate. Reaction R08575.
Step 10: From the product of step 8: Sedoheptulose 1,7-bisphosphate <=> Sedoheptulose 7-phosphate. Reaction R01845.
Step 11: Sedoheptulose 7-phosphate + D-Glyceraldehyde 3-phosphate <=> D-Ribose 5-phosphate + D-Xylulose 5-phosphate (R01641, EC 2.2.1.1). Catalysed by transketolase: HMPREF0389_01123, HMPREF0389_01124.
Step 12: D-Ribose 5-phosphate <=> D-Ribulose 5-phosphate (R01056, EC 5.3.1.6). Catalysed by ribose 5-phosphate isomerase B: rpiB (HMPREF0389_00434).
Step 13: From the product of step 11: D-Xylulose 5-phosphate <=> D-Ribulose 5-phosphate. D-Ribulose 5-phosphate <=> D-Xylulose 5-phosphate (R01529, EC 5.1.3.1). Catalysed by ribulose-phosphate 3-epimerase: rpe (HMPREF0389_00439).
Step 14: D-Ribulose 5-phosphate <=> D-Ribulose 1,5-bisphosphate. Reaction R01523.

Riboflavin biosynthesis, plants and bacteria, GTP => riboflavin/FMN/FAD (module M00125, partly present)
Step 1: GTP <=> 2,5-Diamino-6-(5-phospho-D-ribosylamino)pyrimidin-4(3H)-one. GTP + 4 H2O <=> Formate + 2,5-Diamino-6-(5-phospho-D-ribosylamino)pyrimidin-4(3H)-one + 2 Orthophosphate (R00425, EC 3.5.4.25). Catalysed by 3,4-dihydroxy 2-butanone 4-phosphate synthase / GTP cyclohydrolase II: ribB (HMPREF0389_00881).
Step 2: 2,5-Diamino-6-(5-phospho-D-ribosylamino)pyrimidin-4(3H)-one <=> 5-Amino-6-(5'-phosphoribosylamino)uracil. 2,5-Diamino-6-(5-phospho-D-ribosylamino)pyrimidin-4(3H)-one + H2O <=> 5-Amino-6-(5'-phosphoribosylamino)uracil + Ammonia (R03459, EC 3.5.4.26). Catalysed by diaminohydroxyphosphoribosylaminopyrimidine deaminase / 5-amino-6-(5-phosphoribosylamino)uracil reductase: ribD (HMPREF0389_00879).
Step 3: 5-Amino-6-(5'-phosphoribosylamino)uracil <=> 5-Amino-6-(5'-phospho-D-ribitylamino)uracil. 5-Amino-6-(5'-phospho-D-ribitylamino)uracil + NADP+ <=> 5-Amino-6-(5'-phosphoribosylamino)uracil + NADPH + H+ (R03458, EC 1.1.1.193). Catalysed by diaminohydroxyphosphoribosylaminopyrimidine deaminase / 5-amino-6-(5-phosphoribosylamino)uracil reductase: ribD.
Step 4: 5-Amino-6-(5'-phospho-D-ribitylamino)uracil <=> 5-Amino-6-(1-D-ribitylamino)uracil. Reaction R07280.
Step 5: New starting compound: D-Ribulose 5-phosphate <=> L-3,4-Dihydroxybutan-2-one 4-phosphate. D-Ribulose 5-phosphate <=> L-3,4-Dihydroxybutan-2-one 4-phosphate + Formate (R07281, EC 4.1.99.12). Catalysed by 3,4-dihydroxy 2-butanone 4-phosphate synthase / GTP cyclohydrolase II: ribB.
Step 6: 5-Amino-6-(1-D-ribitylamino)uracil + L-3,4-Dihydroxybutan-2-one 4-phosphate <=> 6,7-Dimethyl-8-(D-ribityl)lumazine. 5-Amino-6-(1-D-ribitylamino)uracil + L-3,4-Dihydroxybutan-2-one 4-phosphate <=> 6,7-Dimethyl-8-(D-ribityl)lumazine + 2 H2O + Orthophosphate (R04457, EC 2.5.1.78). Catalysed by 6,7-dimethyl-8-ribityllumazine synthase: ribH (HMPREF0389_00882).
Step 7: 6,7-Dimethyl-8-(D-ribityl)lumazine <=> Riboflavin. 2 6,7-Dimethyl-8-(D-ribityl)lumazine <=> Riboflavin + 5-Amino-6-(1-D-ribitylamino)uracil (R00066, EC 2.5.1.9). Catalysed by riboflavin synthase: ribE (HMPREF0389_00880).
Step 8: Riboflavin <=> FMN. ATP + Riboflavin <=> ADP + FMN (R00549, EC 2.7.1.26). Catalysed by riboflavin kinase / FMN adenylyltransferase: ribF (HMPREF0389_00332).
Step 9: FMN <=> FAD. ATP + FMN <=> Diphosphate + FAD (R00161, EC 2.7.7.2). Catalysed by riboflavin kinase / FMN adenylyltransferase: ribF.

De novo purine biosynthesis, PRPP + glutamine => IMP (module M00048, partly present)
Step 1: 5-Phospho-alpha-D-ribose 1-diphosphate + L-Glutamine <=> 5-Phosphoribosylamine. 5-Phosphoribosylamine + Diphosphate + L-Glutamate <=> L-Glutamine + 5-Phospho-alpha-D-ribose 1-diphosphate + H2O (R01072, EC 2.4.2.14). Catalysed by amidophosphoribosyltransferase: purF (HMPREF0389_00498).
Step 2: 5-Phosphoribosylamine <=> 5'-Phosphoribosylglycinamide. Reaction R04144.
Step 3: 5'-Phosphoribosylglycinamide <=> 5'-Phosphoribosyl-N-formylglycinamide. 10-Formyltetrahydrofolate + 5'-Phosphoribosylglycinamide <=> Tetrahydrofolate + 5'-Phosphoribosyl-N-formylglycinamide (R04325, EC 2.1.2.2). Catalysed by phosphoribosylglycinamide formyltransferase 1: HMPREF0389_00496.
Step 4: 5'-Phosphoribosyl-N-formylglycinamide <=> 2-(Formamido)-N1-(5'-phosphoribosyl)acetamidine. ATP + 5'-Phosphoribosyl-N-formylglycinamide + L-Glutamine + H2O <=> ADP + Orthophosphate + 2-(Formamido)-N1-(5'-phosphoribosyl)acetamidine + L-Glutamate (R04463, EC 6.3.5.3). Catalysed by phosphoribosylformylglycinamidine synthase: HMPREF0389_00494.
Step 5: 2-(Formamido)-N1-(5'-phosphoribosyl)acetamidine <=> Aminoimidazole ribotide. ATP + 2-(Formamido)-N1-(5'-phosphoribosyl)acetamidine <=> ADP + Orthophosphate + Aminoimidazole ribotide (R04208, EC 6.3.3.1). Catalysed by phosphoribosylformylglycinamidine cyclo-ligase: purM (HMPREF0389_00497).
Step 6: Aminoimidazole ribotide <=> 5-Carboxyamino-1-(5-phospho-D-ribosyl)imidazole. Reaction R07404.
Step 7: 5-Carboxyamino-1-(5-phospho-D-ribosyl)imidazole <=> 1-(5-Phospho-D-ribosyl)-5-amino-4-imidazolecarboxylate (R07405, EC 5.4.99.18). Catalysed by 5-(carboxyamino)imidazole ribonucleotide mutase: purE (HMPREF0389_00499).
Step 8: 1-(5-Phospho-D-ribosyl)-5-amino-4-imidazolecarboxylate <=> 1-(5'-Phosphoribosyl)-5-amino-4-(N-succinocarboxamide)-imidazole. ATP + 1-(5-Phospho-D-ribosyl)-5-amino-4-imidazolecarboxylate + L-Aspartate <=> ADP + Orthophosphate + 1-(5'-Phosphoribosyl)-5-amino-4-(N-succinocarboxamide)-imidazole (R04591, EC 6.3.2.6). Catalysed by phosphoribosylaminoimidazole-succinocarboxamide synthase: purC (HMPREF0389_00399).
Step 9: 1-(5'-Phosphoribosyl)-5-amino-4-(N-succinocarboxamide)-imidazole <=> 1-(5'-Phosphoribosyl)-5-amino-4-imidazolecarboxamide. Reaction R04559.
Step 10: 1-(5'-Phosphoribosyl)-5-amino-4-imidazolecarboxamide <=> 1-(5'-Phosphoribosyl)-5-formamido-4-imidazolecarboxamide. 10-Formyltetrahydrofolate + 1-(5'-Phosphoribosyl)-5-amino-4-imidazolecarboxamide <=> Tetrahydrofolate + 1-(5'-Phosphoribosyl)-5-formamido-4-imidazolecarboxamide (R04560, EC 2.1.2.3). Catalysed by phosphoribosylaminoimidazolecarboxamide formyltransferase / IMP cyclohydrolase: purH (HMPREF0389_00495).
Step 11: 1-(5'-Phosphoribosyl)-5-formamido-4-imidazolecarboxamide <=> IMP. IMP + H2O <=> 1-(5'-Phosphoribosyl)-5-formamido-4-imidazolecarboxamide (R01127, EC 3.5.4.10). Catalysed by phosphoribosylaminoimidazolecarboxamide formyltransferase / IMP cyclohydrolase: purH.

Glycolysis (Embden-Meyerhof pathway), glucose => pyruvate (module M00001, partly present)
Step 1: alpha-D-Glucose <=> alpha-D-Glucose 6-phosphate. Reaction R01786 or R02189 or R09085.
Step 2: alpha-D-Glucose 6-phosphate <=> D-Fructose 6-phosphate. Reaction R13199.
Step 3: D-Fructose 6-phosphate <=> D-Fructose 1,6-bisphosphate. ATP + D-Fructose 6-phosphate <=> ADP + D-Fructose 1,6-bisphosphate (R00756, EC 2.7.1.11). Catalysed by 6-phosphofructokinase 1: pfkA (HMPREF0389_00386).
Step 4: D-Fructose 1,6-bisphosphate <=> Glycerone phosphate + D-Glyceraldehyde 3-phosphate. Reaction R01068 (HMPREF0389_00042), as in step 7 of module M00003.
Step 5: Glycerone phosphate <=> D-Glyceraldehyde 3-phosphate. Reaction R01015 (tpiA), as in step 6 of module M00003.
Step 6: D-Glyceraldehyde 3-phosphate <=> 3-Phospho-D-glyceroyl phosphate. Reaction R01061 (gap), as in step 5 of module M00003.
Step 7: 3-Phospho-D-glyceroyl phosphate <=> 3-Phospho-D-glycerate. Reaction R01512 (pgk), as in step 4 of module M00003.
Step 8: 3-Phospho-D-glycerate <=> 2-Phospho-D-glycerate. Reaction R01518 (HMPREF0389_01582), as in step 3 of module M00003.
Step 9: 2-Phospho-D-glycerate <=> Phosphoenolpyruvate. Reaction R00658 (eno), as in step 2 of module M00003.
Step 10: Phosphoenolpyruvate <=> Pyruvate. ATP + Pyruvate <=> ADP + Phosphoenolpyruvate (R00200, EC 2.7.1.40). Catalysed by pyruvate kinase: pyk (HMPREF0389_00387).

C5 isoprenoid biosynthesis, non-mevalonate pathway (module M00096, partly present)
Step 1: D-Glyceraldehyde 3-phosphate + Pyruvate <=> 1-Deoxy-D-xylulose 5-phosphate. Pyruvate + D-Glyceraldehyde 3-phosphate <=> 1-Deoxy-D-xylulose 5-phosphate + CO2 (R05636, EC 2.2.1.7). Catalysed by 1-deoxy-D-xylulose-5-phosphate synthase: dxs (HMPREF0389_00925).
Step 2: 1-Deoxy-D-xylulose 5-phosphate <=> 2-C-Methyl-D-erythritol 4-phosphate. 2-C-Methyl-D-erythritol 4-phosphate + NADP+ <=> 1-Deoxy-D-xylulose 5-phosphate + NADPH + H+ (R05688, EC 1.1.1.267). Catalysed by 1-deoxy-D-xylulose-5-phosphate reductoisomerase: dxr (HMPREF0389_00923).
Step 3: 2-C-Methyl-D-erythritol 4-phosphate <=> 4-(Cytidine 5'-diphospho)-2-C-methyl-D-erythritol. Reaction R05633.
Step 4: 4-(Cytidine 5'-diphospho)-2-C-methyl-D-erythritol <=> 2-Phospho-4-(cytidine 5'-diphospho)-2-C-methyl-D-erythritol. 4-(Cytidine 5'-diphospho)-2-C-methyl-D-erythritol + ATP <=> 2-Phospho-4-(cytidine 5'-diphospho)-2-C-methyl-D-erythritol + ADP (R05634, EC 2.7.1.148). Catalysed by 4-diphosphocytidyl-2-C-methyl-D-erythritol kinase: ispE (HMPREF0389_00533).
Step 5: 2-Phospho-4-(cytidine 5'-diphospho)-2-C-methyl-D-erythritol <=> 2-C-Methyl-D-erythritol 2,4-cyclodiphosphate. Reaction R05637.
Step 6: 2-C-Methyl-D-erythritol 2,4-cyclodiphosphate <=> 1-Hydroxy-2-methyl-2-butenyl 4-diphosphate. 2-C-Methyl-D-erythritol 2,4-cyclodiphosphate + 2 Reduced ferredoxin <=> 1-Hydroxy-2-methyl-2-butenyl 4-diphosphate + H2O + 2 Oxidized ferredoxin (R08689, EC 1.17.7.1). Catalysed by (E)-4-hydroxy-3-methylbut-2-enyl-diphosphate synthase: ispG (HMPREF0389_00113). Alternatively: 1-Hydroxy-2-methyl-2-butenyl 4-diphosphate + H2O + Oxidized flavodoxin <=> 2-C-Methyl-D-erythritol 2,4-cyclodiphosphate + Reduced flavodoxin (R10859, EC 1.17.7.3). Catalysed by (E)-4-hydroxy-3-methylbut-2-enyl-diphosphate synthase: ispG.
Step 7: 1-Hydroxy-2-methyl-2-butenyl 4-diphosphate <=> Isopentenyl diphosphate. 1-Hydroxy-2-methyl-2-butenyl 4-diphosphate + 2 Reduced ferredoxin + 2 H+ <=> Isopentenyl diphosphate + 2 Oxidized ferredoxin + H2O (R05884, EC 1.17.7.4). Catalysed by 4-hydroxy-3-methylbut-2-en-1-yl diphosphate reductase: ispH (HMPREF0389_01732).
Step 8: Isopentenyl diphosphate <=> Dimethylallyl diphosphate. Reaction R01123.

Pimeloyl-ACP biosynthesis, BioC-BioH pathway, malonyl-ACP => pimeloyl-ACP (module M00572, partly present)
Step 1: Malonyl-[acyl-carrier protein] <=> Malonyl-[acp] methyl ester. Reaction R09543.
